Pathway: Fatty acid metabolism - Streptococcus intermedius B196
KEGG pathway sib01212
Organism: Streptococcus intermedius B196 (Prokaryotes > Bacteria > Bacilli > Streptococcus)
Projected from a reference pathway through KEGG orthologs, so not all of it need apply to this organism.
Class: Pathway map

## Fatty acid biosynthesis, elongation (module M00083, complete in this genome)
1) Acetyl-[acyl-carrier protein] + Malonyl-[acyl-carrier protein] => Acetoacetyl-[acp]. Acetyl-[acyl-carrier protein] + Malonyl-[acyl-carrier protein] <=> Acetoacetyl-[acp] + CO2 + Acyl-carrier protein (R04355, EC 2.3.1.179). Catalysed by 3-oxoacyl-[acyl-carrier-protein] synthase II: fabF (SIR_1436).
2) Acetoacetyl-[acp] => (3R)-3-Hydroxybutanoyl-[acyl-carrier protein]. (3R)-3-Hydroxybutanoyl-[acyl-carrier protein] + NADP+ <=> Acetoacetyl-[acp] + NADPH + H+ (R04533, EC 1.1.1.100). Catalysed by 3-oxoacyl-[acyl-carrier protein] reductase: fabG1 (SIR_1179), fabG (SIR_1437).
3) (3R)-3-Hydroxybutanoyl-[acyl-carrier protein] => But-2-enoyl-[acyl-carrier protein]. (3R)-3-Hydroxybutanoyl-[acyl-carrier protein] <=> But-2-enoyl-[acyl-carrier protein] + H2O (R04428, EC 4.2.1.59). Catalysed by 3-hydroxyacyl-[acyl-carrier-protein] dehydratase: fabZ (SIR_1434).
4) But-2-enoyl-[acyl-carrier protein] => Butyryl-[acp]. Butyryl-[acp] + NAD+ <=> But-2-enoyl-[acyl-carrier protein] + NADH + H+ (R04429, EC 1.3.1.9). Catalysed by enoyl-[acyl-carrier protein] reductase II: fabK (SIR_1439).
5) Butyryl-[acp] + Malonyl-[acyl-carrier protein] => 3-Oxohexanoyl-[acp]. Butyryl-[acp] + Malonyl-[acyl-carrier protein] <=> 3-Oxohexanoyl-[acp] + CO2 + Acyl-carrier protein (R04952, EC 2.3.1.179). Catalysed by 3-oxoacyl-[acyl-carrier-protein] synthase II: fabF.
6) 3-Oxohexanoyl-[acp] => (3R)-3-Hydroxyhexanoyl-[acyl-carrier protein]. (3R)-3-Hydroxyhexanoyl-[acyl-carrier protein] + NADP+ <=> 3-Oxohexanoyl-[acp] + NADPH + H+ (R04953, EC 1.1.1.100). Catalysed by 3-oxoacyl-[acyl-carrier protein] reductase: fabG1, fabG.
7) (3R)-3-Hydroxyhexanoyl-[acyl-carrier protein] => trans-Hex-2-enoyl-[acp]. (3R)-3-Hydroxyhexanoyl-[acyl-carrier protein] <=> trans-Hex-2-enoyl-[acp] + H2O (R04954, EC 4.2.1.59). Catalysed by 3-hydroxyacyl-[acyl-carrier-protein] dehydratase: fabZ.
8) trans-Hex-2-enoyl-[acp] => Hexanoyl-[acp]. Hexanoyl-[acp] + NAD+ <=> trans-Hex-2-enoyl-[acp] + NADH + H+ (R04955, EC 1.3.1.9). Catalysed by enoyl-[acyl-carrier protein] reductase II: fabK.
9) Hexanoyl-[acp] + Malonyl-[acyl-carrier protein] => 3-Oxooctanoyl-[acp]. Hexanoyl-[acp] + Malonyl-[acyl-carrier protein] <=> 3-Oxooctanoyl-[acp] + CO2 + Acyl-carrier protein (R04957, EC 2.3.1.179). Catalysed by 3-oxoacyl-[acyl-carrier-protein] synthase II: fabF.
10) 3-Oxooctanoyl-[acp] => (3R)-3-Hydroxyoctanoyl-[acyl-carrier protein]. (3R)-3-Hydroxyoctanoyl-[acyl-carrier protein] + NADP+ <=> 3-Oxooctanoyl-[acp] + NADPH + H+ (R04536, EC 1.1.1.100). Catalysed by 3-oxoacyl-[acyl-carrier protein] reductase: fabG1, fabG.
11) (3R)-3-Hydroxyoctanoyl-[acyl-carrier protein] => trans-Oct-2-enoyl-[acp]. (3R)-3-Hydroxyoctanoyl-[acyl-carrier protein] <=> trans-Oct-2-enoyl-[acp] + H2O (R04537, EC 4.2.1.59). Catalysed by 3-hydroxyacyl-[acyl-carrier-protein] dehydratase: fabZ.
12) trans-Oct-2-enoyl-[acp] => Octanoyl-[acp]. Octanoyl-[acp] + NAD+ <=> trans-Oct-2-enoyl-[acp] + NADH + H+ (R04958, EC 1.3.1.9). Catalysed by enoyl-[acyl-carrier protein] reductase II: fabK.
13) Octanoyl-[acp] + Malonyl-[acyl-carrier protein] => 3-Oxodecanoyl-[acp]. Octanoyl-[acp] + Malonyl-[acyl-carrier protein] <=> 3-Oxodecanoyl-[acp] + CO2 + Acyl-carrier protein (R04960, EC 2.3.1.179). Catalysed by 3-oxoacyl-[acyl-carrier-protein] synthase II: fabF.
14) 3-Oxodecanoyl-[acp] => (3R)-3-Hydroxydecanoyl-[acyl-carrier protein]. (3R)-3-Hydroxydecanoyl-[acyl-carrier protein] + NADP+ <=> 3-Oxodecanoyl-[acp] + NADPH (R04534, EC 1.1.1.100). Catalysed by 3-oxoacyl-[acyl-carrier protein] reductase: fabG1, fabG.
15) (3R)-3-Hydroxydecanoyl-[acyl-carrier protein] => trans-Dec-2-enoyl-[acp]. (3R)-3-Hydroxydecanoyl-[acyl-carrier protein] <=> trans-Dec-2-enoyl-[acp] + H2O (R04535, EC 4.2.1.59). Catalysed by 3-hydroxyacyl-[acyl-carrier-protein] dehydratase: fabZ.
16) trans-Dec-2-enoyl-[acp] => Decanoyl-[acp]. Decanoyl-[acp] + NAD+ <=> trans-Dec-2-enoyl-[acp] + NADH + H+ (R04961, EC 1.3.1.9). Catalysed by enoyl-[acyl-carrier protein] reductase II: fabK.
17) Decanoyl-[acp] + Malonyl-[acyl-carrier protein] => 3-Oxododecanoyl-[acp]. Decanoyl-[acp] + Malonyl-[acyl-carrier protein] <=> 3-Oxododecanoyl-[acp] + CO2 + Acyl-carrier protein (R04963, EC 2.3.1.179). Catalysed by 3-oxoacyl-[acyl-carrier-protein] synthase II: fabF.
18) 3-Oxododecanoyl-[acp] => (3R)-3-Hydroxydodecanoyl-[acyl-carrier protein]. (3R)-3-Hydroxydodecanoyl-[acyl-carrier protein] + NADP+ <=> 3-Oxododecanoyl-[acp] + NADPH + H+ (R04964, EC 1.1.1.100). Catalysed by 3-oxoacyl-[acyl-carrier protein] reductase: fabG1, fabG.
19) (3R)-3-Hydroxydodecanoyl-[acyl-carrier protein] => trans-Dodec-2-enoyl-[acp]. (3R)-3-Hydroxydodecanoyl-[acyl-carrier protein] <=> trans-Dodec-2-enoyl-[acp] + H2O (R04965, EC 4.2.1.59). Catalysed by 3-hydroxyacyl-[acyl-carrier-protein] dehydratase: fabZ.
20) trans-Dodec-2-enoyl-[acp] => Dodecanoyl-[acyl-carrier protein]. Dodecanoyl-[acyl-carrier protein] + NAD+ <=> trans-Dodec-2-enoyl-[acp] + NADH + H+ (R04724, EC 1.3.1.9). Catalysed by enoyl-[acyl-carrier protein] reductase II: fabK.
21) Dodecanoyl-[acyl-carrier protein] + Malonyl-[acyl-carrier protein] => 3-Oxotetradecanoyl-[acp]. Dodecanoyl-[acyl-carrier protein] + Malonyl-[acyl-carrier protein] <=> 3-Oxotetradecanoyl-[acp] + CO2 + Acyl-carrier protein (R04726, EC 2.3.1.179). Catalysed by 3-oxoacyl-[acyl-carrier-protein] synthase II: fabF.
22) 3-Oxotetradecanoyl-[acp] => (3R)-3-Hydroxytetradecanoyl-[acyl-carrier protein]. (3R)-3-Hydroxytetradecanoyl-[acyl-carrier protein] + NADP+ <=> 3-Oxotetradecanoyl-[acp] + NADPH + H+ (R04566, EC 1.1.1.100). Catalysed by 3-oxoacyl-[acyl-carrier protein] reductase: fabG1, fabG.
23) (3R)-3-Hydroxytetradecanoyl-[acyl-carrier protein] => trans-Tetradec-2-enoyl-[acp]. (3R)-3-Hydroxytetradecanoyl-[acyl-carrier protein] <=> trans-Tetradec-2-enoyl-[acp] + H2O (R04568, EC 4.2.1.59). Catalysed by 3-hydroxyacyl-[acyl-carrier-protein] dehydratase: fabZ.
24) trans-Tetradec-2-enoyl-[acp] => Tetradecanoyl-[acp]. Tetradecanoyl-[acp] + NAD+ <=> trans-Tetradec-2-enoyl-[acp] + NADH + H+ (R04966, EC 1.3.1.9). Catalysed by enoyl-[acyl-carrier protein] reductase II: fabK.
25) Tetradecanoyl-[acp] + Malonyl-[acyl-carrier protein] => 3-Oxohexadecanoyl-[acp]. Tetradecanoyl-[acp] + Malonyl-[acyl-carrier protein] <=> 3-Oxohexadecanoyl-[acp] + CO2 + Acyl-carrier protein (R04968, EC 2.3.1.179). Catalysed by 3-oxoacyl-[acyl-carrier-protein] synthase II: fabF.
26) 3-Oxohexadecanoyl-[acp] => (3R)-3-Hydroxypalmitoyl-[acyl-carrier protein]. (3R)-3-Hydroxypalmitoyl-[acyl-carrier protein] + NADP+ <=> 3-Oxohexadecanoyl-[acp] + NADPH + H+ (R04543, EC 1.1.1.100). Catalysed by 3-oxoacyl-[acyl-carrier protein] reductase: fabG1, fabG.
27) (3R)-3-Hydroxypalmitoyl-[acyl-carrier protein] => trans-Hexadec-2-enoyl-[acp]. (3R)-3-Hydroxypalmitoyl-[acyl-carrier protein] <=> trans-Hexadec-2-enoyl-[acp] + H2O (R04544, EC 4.2.1.59). Catalysed by 3-hydroxyacyl-[acyl-carrier-protein] dehydratase: fabZ.
28) trans-Hexadec-2-enoyl-[acp] => Hexadecanoyl-[acp]. Hexadecanoyl-[acp] + NAD+ <=> trans-Hexadec-2-enoyl-[acp] + NADH + H+ (R04969, EC 1.3.1.9). Catalysed by enoyl-[acyl-carrier protein] reductase II: fabK.

## Fatty acid biosynthesis, initiation (module M00082, complete in this genome)
1) Acetyl-CoA => Malonyl-CoA. ATP + Acetyl-CoA + HCO3- <=> ADP + Orthophosphate + Malonyl-CoA (R00742, EC 6.4.1.2). Catalysed by acetyl-CoA carboxylase, biotin carboxylase subunit: accC (SIR_1433); acetyl-CoA carboxylase carboxyl transferase subunit alpha: accA (SIR_1431); acetyl-CoA carboxylase carboxyl transferase subunit beta: accD (SIR_1432); acetyl-CoA carboxylase biotin carboxyl carrier protein: accB (SIR_1435).
2) Malonyl-CoA => Malonyl-[acyl-carrier protein]. Malonyl-CoA + Acyl-carrier protein <=> CoA + Malonyl-[acyl-carrier protein] (R01626, EC 2.3.1.39). Catalysed by [acyl-carrier-protein] S-malonyltransferase: fabD (SIR_1438).
3) From the substrate of step 1: Acetyl-CoA => Acetyl-[acyl-carrier protein]. Reaction R01624. No gene is listed for this step.
4) Acetyl-[acyl-carrier protein] + Malonyl-[acyl-carrier protein] => Acetoacetyl-[acp]. Reaction R04355 (fabF), as in step 1 of module M00083.
Alternative to steps 3-4: Acetyl-CoA + Malonyl-[acyl-carrier protein] => Acetoacetyl-[acp]. Acetyl-CoA + Malonyl-[acyl-carrier protein] <=> Acetoacetyl-[acp] + CoA + CO2 (R10707, EC 2.3.1.180). Catalysed by 3-oxoacyl-[acyl-carrier-protein] synthase III: fabH (SIR_1441).

## Further reactions
Hexadecanoyl-[acp] => 3-Oxostearoyl-[acp]. Hexadecanoyl-[acp] + Malonyl-[acyl-carrier protein] <=> 3-Oxostearoyl-[acp] + Acyl-carrier protein + CO2 (R07762, EC 2.3.1.179). Catalysed by 3-oxoacyl-[acyl-carrier-protein] synthase II: fabF.
3-Oxostearoyl-[acp] => (3R)-3-Hydroxyoctadecanoyl-[acyl-carrier protein]. 3-Oxostearoyl-[acp] + NADPH + H+ <=> (3R)-3-Hydroxyoctadecanoyl-[acyl-carrier protein] + NADP+ (R07763, EC 1.1.1.100). Catalysed by 3-oxoacyl-[acyl-carrier protein] reductase: fabG1, fabG.
(3R)-3-Hydroxyoctadecanoyl-[acyl-carrier protein] => (2E)-Octadecenoyl-[acp]. (3R)-3-Hydroxyoctadecanoyl-[acyl-carrier protein] <=> (2E)-Octadecenoyl-[acp] + H2O (R07764, EC 2.3.1.-, 4.2.1.-). Catalysed by 3-hydroxyacyl-[acyl-carrier-protein] dehydratase: fabZ.
(2E)-Octadecenoyl-[acp] => Octadecanoyl-[acyl-carrier protein]. (2E)-Octadecenoyl-[acp] + NADH + H+ <=> Octadecanoyl-[acyl-carrier protein] + NAD+ (R07765, EC 1.3.1.9). Catalysed by enoyl-[acyl-carrier protein] reductase II: fabK.

## Modules complete in this genome
Fatty acid biosynthesis, initiation (M00082)
Fatty acid biosynthesis, elongation (M00083)
